Sulfur metabolism - Flavobacterium psychrophilum JIP02/86
KEGG pathway fps00920
Organism: Flavobacterium psychrophilum JIP02/86 (Prokaryotes > Bacteria > Bacteroidota > Flavobacterium)
The steps and any description are KEGG's general ones. This genome's genes are matched to them by orthology.
Class: Metabolism > Energy metabolism

## Reactions
- L-Serine => O-Acetyl-L-serine. L-Serine + Acetyl-CoA <=> O-Acetyl-L-serine + CoA (R00586, EC 2.3.1.30). Catalysed by serine O-acetyltransferase: FP1248, FP1253.
- 3'-Phosphoadenylyl sulfate => Adenylyl sulfate. 3'-Phosphoadenylyl sulfate + H2O <=> Adenylyl sulfate + Orthophosphate (R00508, EC 3.1.3.7). Catalysed by bifunctional oligoribonuclease and PAP phosphatase NrnA: fjo19 (FP1893).
